AGORA2 Salmonella enterica subsp enterica serovar Agona str 26 F 98, a genome-scale metabolic model of Salmonella enterica subsp enterica serovar Agona str 26 F 98: subsystems with one or two reactions

Toluene degradation
- (Hydroxymethylphenyl)succinyl-CoA + Nicotinamide adenine dinucleotide <=> Benzoylsuccinyl-CoA + proton + Nicotinamide adenine dinucleotide - reduced in the cytosol. (3S)-3-Hydroxyacyl-CoA:NAD+ oxidoreductase, encoded by SA26_RS20255 or SA26_RS28675 or SA26_RS06795.
- 4-Methylmuconolactone <=> 3-Methylmuconolactone in the cytosol. 4-Carboxymethyl-4-methylbut-2-en-1,4-olide methylmutase, encoded by WP_000098736.1.

Carbon fixation pathways in prokaryotes
- 3-hydroxypropanoyl-CoA(4-) <=> Water + acryloyl-CoA(4-) in the cytosol. 3-Hydroxypropionyl-CoA hydro-lyase, encoded by (SA26_RS20255 or SA26_RS28675 or SA26_RS06795) or (WP_001069128.1 or SA26_RS09265).

alpha-Linolenic acid metabolism
- 8-[(1R,2R)-3-Oxo-2-{(Z)-pent-2-enyl}cyclopentyl]octanoate + Nicotinamide adenine dinucleotide phosphate <=> 9(S),13(S)-12-Oxo-PDA + proton + Nicotinamide adenine dinucleotide phosphate - reduced in the cytosol. 8-[(1R,2R)-3-oxo-2-{(Z)-pent-2-enyl}cyclopentyl]octanoate:NADP+ 4-oxidoreductase, encoded by WP_000814346.1.

Glycine, serine and threonine metabolism
- 2-Aminobut-2-enoate + Water <=> 2-Oxobutanoate + Ammonium in the cytosol. 2-Aminobut-2-enoate aminohydrolase (spontaneous), encoded by SA26_RS09580.

Phosphonate and phosphinate metabolism
- (2-Aminoethyl)phosphonate + Pyruvate => L-alanine + Phosphonoacetaldehyde in the cytosol. 2 aminoethylphosphonate pyruvate transaminase (EC 2.6.1.37), encoded by SA26_RS22480.

Atrazine degradation
- Biuret + Water <=> Allophanate + Ammonium in the cytosol. biuret amidohydrolase, encoded by WP_000114987.1 or SA26_RS27685.
- Biuret + Water + proton <=> Carbon dioxide + Ammonium + Urea in the cytosol. Biuret amidohydrolase, encoded by SA26_RS27685 or WP_000114987.1.

Transport, extracellular
- Benzamide [extracellular space] <=> Benzamide [periplasm]. Benzamide diffusion extracellular to periplasm, no gene assigned.

Benzoate degradation
- cis-1,2-dihydroxycyclohexa-3,5-diene-1-carboxylate + Nicotinamide adenine dinucleotide => Catechol + Carbon dioxide + proton + Nicotinamide adenine dinucleotide - reduced in the cytosol. 1,2-dihydrodihydroxybenzoate dehydrogenase (EC 1.3.1.25), encoded by WP_001112174.1.
- 4-Carboxy-2-hydroxymuconate semialdehyde + Water <=> 4-Carboxy-2-oxo-4-pentenoate + Formate + proton in the cytosol. 4-Carboxy-2-hydroxymuconate semialdehyde Hydrolase, encoded by WP_001098923.1 or SA26_RS17670.

C5-branched dibasic acid metabolism
- (3S)-Citryl-CoA <=> Acetyl-CoA + proton + Oxaloacetate in the cytosol. (3S)-citryl-CoA oxaloacetate-lyase (acetyl-CoA-forming), encoded by SA26_RS10340 or WP_000478653.1.

Oxidative phosphorylation
- 2 Ferrocytochrome C + Hydrogen peroxide + 2 proton => 2 Ferricytochrome c + 2 Water in the cytosol. Cytochrome c peroxidase (EC 1.11.1.5), encoded by WP_000724476.1.
- Water + Diphosphate => proton + 2 hydrogenphosphate in the cytosol. Inorganic Diphosphatase (EC 3.6.1.1), encoded by (WP_000055079.1 or SA26_RS15560) or WP_001231950.1.

Biosynthesis of siderophore group nonribosomal peptides
- Water + Isochorismate => 2,3-Dihydro-2,3-dihydroxybenzoate + Pyruvate in the cytosol. isochorismatase (EC 3.3.2.1), encoded by SA26_RS14415 or WP_001007164.1.
- 2,3-Dihydro-2,3-dihydroxybenzoate + Nicotinamide adenine dinucleotide <=> 2,3-Dihydroxybenzoate + proton + Nicotinamide adenine dinucleotide - reduced in the cytosol. 2,3-dihydro-2,3-dihydroxybenzoate dehydrogenase (EC 1.3.1.28), encoded by SA26_RS14420.

Nicotine degradation
- 2,6-Dihydroxypseudooxynicotine + Water <=> 2,6-Dihydroxypyridine + 4-Methylaminobutyrate + proton in the cytosol. 2,6-dihydroxypseudooxynicotine hydrolase, encoded by WP_001098923.1 or SA26_RS17670.
- 2,3-Dimethylmalate <=> Propionate + Pyruvate in the cytosol. 2,3-Dimethylmalate pyruvate-lyase, encoded by WP_000640013.1.

tRNA Charging
- L-Glutamyl-tRNA(Glu) + proton + Nicotinamide adenine dinucleotide phosphate - reduced => L-Glutamate 1-semialdehyde + Nicotinamide adenine dinucleotide phosphate + tRNA (Glu) in the cytosol. glutamyl-tRNA reductase (EC 1.2.1.70), encoded by WP_000173208.1 or SA26_RS13220.
- ATP + L-glutamate + tRNA (Glu) => AMP + L-Glutamyl-tRNA(Glu) + Diphosphate in the cytosol. Glutamyl-tRNA synthetase (EC 6.1.1.17), encoded by SA26_RS23885.

Xylene degradation
- 2-Hydroxy-6-oxo-7-methylocta-2,4-dienoate + Water <=> proton + Isobutyrate, 2-Methylpropanoate + 2-Oxopent-4-enoate in the cytosol. 2-Hydroxy-6-oxo-7-methylocta-2,4-dienoate acylhydrolase, encoded by SA26_RS17670 or WP_001098923.1.
- Acetate + proton + 2-Oxopent-4-enoate <=> 2-Hydroxy-6-oxo-hept-2,4-dienoate + Water in the cytosol. 2-hydroxymuconic semi-aldehyde (m-xylene), encoded by WP_001098923.1 or SA26_RS17670.

Arachidonic acid metabolism
- 5(S)-HPETE(1-) + 2 Reduced glutathione => 5(S)-HETE + Oxidized glutathione + Water in the cytosol. Glutathione Peroxidase (EC 1.11.1.9), encoded by WP_001181566.1 or SA26_RS11020.

Histone phosphorylation
- Protein serine <=> [Protein]-D-serine in the cytosol. [Protein]-L-serine epimerase, encoded by WP_000201803.1 or SA26_RS12185.
- ATP + Protein histidine => ADP + proton + Protein N-pros-phosphohistidine in the cytosol. ATP:protein-L-histidine N(pi)-phosphotransferase, encoded by SA26_RS21160 or SA26_RS24250 or WP_000095689.1.

Limonene and pinene degradation
- cis-2-Methyl-5-isopropylhexa-2,5-dienal + Water + Nicotinamide adenine dinucleotide <=> cis-2-Methyl-5-isopropylhexa-2,5-dienoic acid + 2 proton + Nicotinamide adenine dinucleotide - reduced in the cytosol. cis-2-Methyl-5-isopropylhexa-2,5-dienal dehydrogenase, encoded by WP_001289141.1 or WP_000799940.1 or SA26_RS25265.
- Water + Nicotinamide adenine dinucleotide + trans-2-Methyl-5-isopropylhexa-2,5-dienal <=> 2 proton + Nicotinamide adenine dinucleotide - reduced + trans-2-Methyl-5-isopropylhexa-2,5-dienoic acid in the cytosol. trans-2-Methyl-5-isopropylhexa-2,5-dienal dehydrogenase, encoded by SA26_RS25265 or WP_001289141.1 or WP_000799940.1.

Naphthalene degradation
- 2-Methylnaphthalene + Fumarate => Naphthyl-2-methyl-succinic acid in the cytosol. Spore photoproduct lyase (EC 4.1.99.-), encoded by WP_001076978.1.
- Naphthyl-2-methyl-succinic acid + Succinyl-CoA <=> Naphthyl-2-methyl-succinyl-CoA + Succinate in the cytosol. Acetyl-CoA:acetoacetyl-CoA transferase, alpha subunit (EC 2.8.3.8) (EC 2.8.3.-), encoded by SA26_RS11100 and SA26_RS11100.

D-Arginine and D-ornithine metabolism
- Ornithine <=> D-ornithinium(1+) in the cytosol. Ornithine racemase, encoded by SA26_RS06795 or SA26_RS28675 or SA26_RS20255.

Oxalate metabolism
- ATP + Coenzyme A + proton + oxalate(2-) <=> AMP + oxalyl-CoA + Diphosphate in the cytosol. Oxalate:CoA ligase (AMP-forming) (EC 6.2.1.8), encoded by SA26_RS17640 or WP_000153653.1.

Cyanoamino acid metabolism
- (Z)-Phenylacetaldehyde oxime <=> Benzyl cyanide + Water in the cytosol. (Z)-phenylacetaldehyde-oxime hydro-lyase, encoded by SA26_RS13360 or SA26_RS08910 or WP_000197892.1.

Aminophosphonate metabolism
- Water + Phosphonoacetaldehyde => Acetaldehyde + hydrogenphosphate in the cytosol. phosphonoacetaldehyde hydrolase (EC 3.11.1.1), encoded by SA26_RS22485 or WP_001079739.1.

CoA catabolism
- Water + pantetheine => cysteaminium + (R)-Pantothenate in the cytosol. (R)-Pantetheine Amidohydrolase (EC 3.5.1.92), encoded by WP_000368450.1 or SA26_RS10860.
- N-[(R)-pantothenoyl]-L-cysteinate + ATP <=> N-((R)-4-Phosphopantothenoyl)-L-cysteine + ADP + proton in the cytosol. ATP:Pantothenate 4-Phosphotransferase (EC 2.7.1.33), encoded by SA26_RS08815.

Lipoate metabolism
- ATP + Lipoate <=> lipoyl-AMP(1-) + Diphosphate in the cytosol. RE1944 (EC 2.3.1.65), encoded by SA26_RS23510 or SA26_RS23515.

Phosphatidylinositol phosphate metabolism
- Water + 1-phosphatidyl-1D-myo-inositol 3-phosphate(3-) <=> 1-phosphatidyl-1D-myo-inositol(1-) + hydrogenphosphate in the cytosol. RE3270C, encoded by WP_000106854.1.

Carbon fixation in photosynthetic organisms
- Water + Sedoheptulose 1,7-bisphosphate => hydrogenphosphate + Sedoheptulose 7-phosphate in the cytosol. Sedoheptulose 1,7-bisphosphate 1-phosphohydrolase, encoded by SA26_RS17445.

Isoquinoline alkaloid biosynthesis
- S-Adenosyl-L-methionine + Phospholipid olefinic fatty acid <=> S-Adenosyl-L-homocysteine + proton + Phospholipid methylene fatty acid in the cytosol. S-Adenosyl-L-methionine:unsaturated-phospholipid methyltransferase, encoded by SA26_RS20195.

Bile acid synthesis
- Nicotinamide adenine dinucleotide + 5beta-cholestane-3alpha,7alpha,26-triol <=> proton + Nicotinamide adenine dinucleotide - reduced + 3alpha,7alpha-dihydroxy-5beta-cholestan-26-al in the cytosol. Alcohol Dehydrogenase Bile Acid Biosynthesis, encoded by SA26_RS21735 or SA26_RS18945 or WP_000152567.1 or SA26_RS15210 or WP_000864936.1.